bin20.mdl (vicru93/Community-scale-metabolic-modelling-in-AD): D-Glutamine and D-glutamate metabolism
Organism: an organism or community that the file does not name
3 reactions and 4 genes.
The model file names no subsystems; reactions are grouped by the subsystem or pathway that their identifiers have in BiGG, VMH, KEGG or MetaCyc, so a group may be only a fragment of its pathway.

- ATP + L-Alanine + UDP-MurNAc → ADP + Phosphate + H+ + UDP-N-acetylmuramoyl-L-alanine in the cytosol. UDP-N-acetylmuramate:L-alanine ligase (ADP-forming) (EC 6.3.2.8), encoded by bin20.fa_assembly.RAST.CDS.753_mRNA and bin20.fa_assembly.RAST.CDS.753.
- ATP + D-Glutamate + UDP-N-acetylmuramoyl-L-alanine → ADP + Phosphate + H+ + UDP-N-acetylmuramoyl-L-alanyl-D-glutamate in the cytosol. UDP-N-acetylmuramoyl-L-alanine:D-glutamate ligase(ADP-forming) (EC 6.3.2.9), encoded by bin20.fa_assembly.RAST.CDS.924 and bin20.fa_assembly.RAST.CDS.924_mRNA.
- L-Glutamate → D-Glutamate in the cytosol. glutamate racemase (EC 5.1.1.3), no gene assigned.

Genes: bin20.fa_assembly.RAST.CDS.753_mRNA, bin20.fa_assembly.RAST.CDS.753, bin20.fa_assembly.RAST.CDS.924, bin20.fa_assembly.RAST.CDS.924_mRNA